One subsystem of AGORA 1.03 Leuconostoc lactis KACC 91922, a genome-scale metabolic model of Leuconostoc lactis KACC 91922: 24 reactions and 14 genes.

1. Carbamoyl-Phosphate Synthase (Glutamine-Hydrolysing), EC 6.3.5.5
   2 ATP + L-glutamine + Water + Bicarbonate => 2 ADP + Carbamoyl phosphate + L-glutamate(1-) + 2 proton + hydrogenphosphate  (cytosol)
   Genes: g.241841.CDS.87

2. aspartate carbamoyltransferase, EC 2.1.3.2
   L-aspartate(1-) + Carbamoyl phosphate => N-Carbamoyl-L-aspartate + proton + hydrogenphosphate  (cytosol)
   Genes: g.241841.CDS.528

3. Dihydroorotase, EC 3.5.2.3
   (S)-dihydroorotate + Water <=> N-Carbamoyl-L-aspartate + proton  (cytosol)
   Genes: g.241841.CDS.35

4. CTP Synthase (Glutamine), EC 6.3.4.2
   ATP + L-glutamine + Water + UTP => ADP + CTP + L-glutamate(1-) + 2 proton + hydrogenphosphate  (cytosol)
   Genes: g.241841.CDS.87 or g.241841.CDS.432

5. dihydoorotic acid dehydrogenase (quinone8)
   (S)-dihydroorotate + Ubiquinone-8 => Orotate + Ubiquinol-8  (cytosol)
   Genes: (g.241841.CDS.250 or g.241841.CDS.305) and unknown gene

6. Orotidine-5-phosphate pyrophosphate phosphoribosyltransferase
   Orotate + 5-Phospho-alpha-D-ribose 1-diphosphate => Orotidine 5-phosphate + Diphosphate  (cytosol)
   Genes: g.241841.CDS.605 or g.241841.CDS.344

7. Orotidine-5-Phosphate Decarboxylase, EC 4.1.1.23
   proton + Orotidine 5-phosphate => carbon dioxide + UMP  (cytosol)
   Genes: g.241841.CDS.980

8. dihydroorotic acid (menaquinone-8)
   (S)-dihydroorotate + Menaquinone 8 => Menaquinol 8 + Orotate  (cytosol)
   Genes: (g.241841.CDS.250 or g.241841.CDS.305) and unknown gene

9. thymidine kinase GTPThymidine
   GTP + Thymidine => dTMP + GDP + proton  (cytosol)

10. Uridine Kinase (ATP:Uridine), EC 2.7.1.213, 2.7.1.48
   ATP + Uridine => ADP + proton + UMP  (cytosol)
   Genes: g.241841.CDS.186

11. cytidine kinase (dCTP:Cytidine)
   Cytidine + dCTP => CMP + dCDP + proton  (cytosol)
   Genes: g.241841.CDS.186

12. cytidine kinase (dUTP:Cytidine)
   Cytidine + dUTP => CMP + dUDP + proton  (cytosol)
   Genes: g.241841.CDS.186

13. cytidine kinase (dATP:Cytidine)
   Cytidine + dATP => CMP + dADP + proton  (cytosol)
   Genes: g.241841.CDS.186

14. cytidine kinase (dGTP:Cytidine)
   Cytidine + dGTP => CMP + dGDP + proton  (cytosol)
   Genes: g.241841.CDS.186

15. cytidine kinase (dTTP:Cytidine)
   Cytidine + dTTP => CMP + dTDP + proton  (cytosol)
   Genes: g.241841.CDS.186

16. uridine kinase (GTP:Uridine), EC 2.7.1.48
   GTP + Uridine => GDP + proton + UMP  (cytosol)
   Genes: g.241841.CDS.186

17. Urik3, EC 2.7.1.48
   ITP(3-) + Uridine => proton + IDP(3-) + UMP  (cytosol)
   Genes: g.241841.CDS.186

18. uridine kinase (UTP:Uridine)
   Uridine + UTP => proton + UDP + UMP  (cytosol)
   Genes: g.241841.CDS.186

19. uridine kinase (dCTP:Uridine)
   dCTP + Uridine => dCDP + proton + UMP  (cytosol)
   Genes: g.241841.CDS.186

20. uridine kinase (dUTP:Uridine)
   dUTP + Uridine => dUDP + proton + UMP  (cytosol)
   Genes: g.241841.CDS.186

21. uridine kinase (dATP:Uridine)
   dATP + Uridine => dADP + proton + UMP  (cytosol)
   Genes: g.241841.CDS.186

22. uridine kinase (dGTP:Uridine)
   dGTP + Uridine => dGDP + proton + UMP  (cytosol)
   Genes: g.241841.CDS.186

23. uridine kinase (dTTP:Uridine)
   dTTP + Uridine => dTDP + proton + UMP  (cytosol)
   Genes: g.241841.CDS.186

24. yUMP synthetase
   alpha-D-Ribose 5-phosphate + uracil <=> Water + Pseudouridine 5-phosphate  (cytosol)
   Genes: (g.241841.CDS.1505 and g.241841.CDS.897) or (unknown gene and g.241841.CDS.1452 and unknown genes and g.241841.CDS.1490 and unknown gene)

Subsystem: Pyrimidine synthesis